One subsystem of AGORA2 Cutibacterium acnes HL083PA2, a genome-scale metabolic model of Cutibacterium acnes HL083PA2, version 2.01: 117 reactions and 10 genes.

1. 2-methylpropionyl-ACPmalonyl-[acyl-carrier-protein] C-acyltransferase (decarboxylating), EC 2.3.1.41
   2-methylpropionyl-ACP,isobutyryl-ACP + H+ + Malonyl-[acyl-carrier protein] => 4-methyl-3-oxo-pentanoyl-ACP + acyl carrier protein + CO2  (cytosol)
   Genes: HMPREF9586_RS03545 and HMPREF9586_RS03555

2. 4-methyl-3-oxo-pentanoyl-ACPNADP+ oxidoreductase, EC 1.1.1.100
   4-methyl-3-oxo-pentanoyl-ACP + H+ + NADPH <=> 4-methyl-3-hydroxy-pentanoyl-ACP + NADP+  (cytosol)
   Genes: HMPREF9586_RS09510 or HMPREF9586_RS07425 or HMPREF9586_RS00270

3. 3-methylbutanoyl-ACPmalonyl-[acyl-carrier-protein] C-acyltransferase (decarboxylating), EC 2.3.1.41
   3-methylbutanoyl-ACP,isovaleryl-ACP + H+ + Malonyl-[acyl-carrier protein] => 5-methyl-3-oxo-hexanoyl-ACP + acyl carrier protein + CO2  (cytosol)
   Genes: HMPREF9586_RS03545 and HMPREF9586_RS03555

4. 5-methyl-3-oxo-hexanoyl-ACPNADP+ oxidoreductase, EC 1.1.1.100
   5-methyl-3-oxo-hexanoyl-ACP + H+ + NADPH <=> 5-methyl-3-hydroxy-hexanoyl-ACP + NADP+  (cytosol)
   Genes: HMPREF9586_RS00270 or HMPREF9586_RS09510 or HMPREF9586_RS07425

5. 5-methyl-3-hydroxy-hexanoyl-ACP hydro-lyase, EC 4.2.1.59
   5-methyl-3-hydroxy-hexanoyl-ACP => 5-methyl-trans-hex-2-enoyl-ACP + H2O  (cytosol)

6. 5-methyl-trans-hex-2-enoyl-ACPNAD+ oxidoreductase (A-specific), EC 1.3.1.9
   5-methyl-trans-hex-2-enoyl-ACP + H+ + NADH => 5-methyl-hexanoyl-ACP + NAD+  (cytosol)
   Genes: HMPREF9586_RS09515

7. 5-methyl-hexanoyl-ACPmalonyl-[acyl-carrier-protein] C-acyltransferase (decarboxylating), EC 2.3.1.41
   5-methyl-hexanoyl-ACP + H+ + Malonyl-[acyl-carrier protein] => 7-methyl-3-oxo-octanoyl-ACP + acyl carrier protein + CO2  (cytosol)
   Genes: HMPREF9586_RS03555 and HMPREF9586_RS03545

8. 7-methyl-3-oxo-octanoyl-ACPNADP+ oxidoreductase, EC 1.1.1.100
   7-methyl-3-oxo-octanoyl-ACP + H+ + NADPH <=> 7-methyl-3-hydroxy-octanoyl-ACP + NADP+  (cytosol)
   Genes: HMPREF9586_RS00270 or HMPREF9586_RS07425 or HMPREF9586_RS09510

9. 7-methyl-3-hydroxy-octanoyl-ACP hydro-lyase, EC 4.2.1.59
   7-methyl-3-hydroxy-octanoyl-ACP => 7-methyl-trans-oct-2-enoyl-ACP + H2O  (cytosol)

10. 7-methyl-trans-oct-2-enoyl-ACPNAD+ oxidoreductase (A-specific), EC 1.3.1.9
   7-methyl-trans-oct-2-enoyl-ACP + H+ + NADH => 7-methyl-octanoyl-ACP + NAD+  (cytosol)
   Genes: HMPREF9586_RS09515

11. 7-methyl-octanoyl-ACPmalonyl-[acyl-carrier-protein] C-acyltransferase (decarboxylating), EC 2.3.1.41
   7-methyl-octanoyl-ACP + H+ + Malonyl-[acyl-carrier protein] => 9-methyl-3-oxo-decanoyl-ACP + acyl carrier protein + CO2  (cytosol)
   Genes: HMPREF9586_RS03555 and HMPREF9586_RS03545

12. 9-methyl-3-oxo-decanoyl-ACPNADP+ oxidoreductase, EC 1.1.1.100
   9-methyl-3-oxo-decanoyl-ACP + H+ + NADPH <=> 9-methyl-3-hydroxy-decanoyl-ACP + NADP+  (cytosol)
   Genes: HMPREF9586_RS00270 or HMPREF9586_RS07425 or HMPREF9586_RS09510

13. 9-methyl-3-hydroxy-decanoyl-ACP hydro-lyase, EC 4.2.1.59
   9-methyl-3-hydroxy-decanoyl-ACP => 9-methyl-trans-dec-2-enoyl-ACP + H2O  (cytosol)

14. 9-methyl-trans-dec-2-enoyl-ACPNAD+ oxidoreductase (A-specific), EC 1.3.1.9
   9-methyl-trans-dec-2-enoyl-ACP + H+ + NADH => 9-methyl-decanoyl-ACP + NAD+  (cytosol)
   Genes: HMPREF9586_RS09515

15. 9-methyl-decanoyl-ACPmalonyl-[acyl-carrier-protein] C-acyltransferase (decarboxylating), EC 2.3.1.41
   9-methyl-decanoyl-ACP + H+ + Malonyl-[acyl-carrier protein] => 11-methyl-3-oxo-dodecanoyl-ACP + acyl carrier protein + CO2  (cytosol)
   Genes: HMPREF9586_RS03545 and HMPREF9586_RS03555

16. 11-methyl-3-oxo-dodecanoyl-ACPNADP+ oxidoreductase, EC 1.1.1.100
   11-methyl-3-oxo-dodecanoyl-ACP + H+ + NADPH <=> 11-methyl-3-hydroxy-dodecanoyl-ACP + NADP+  (cytosol)
   Genes: HMPREF9586_RS00270 or HMPREF9586_RS07425 or HMPREF9586_RS09510

17. 11-methyl-3-hydroxy-dodecanoyl-ACP hydro-lyase, EC 4.2.1.59
   11-methyl-3-hydroxy-dodecanoyl-ACP => 11-methyl-trans-dodec-2-enoyl-ACP + H2O  (cytosol)

18. 11-methyl-trans-dodec-2-enoyl-ACPNAD+ oxidoreductase (A-specific), EC 1.3.1.9
   11-methyl-trans-dodec-2-enoyl-ACP + H+ + NADH => 11-methyl-dodecanoyl-ACP + NAD+  (cytosol)
   Genes: HMPREF9586_RS09515

19. 11-methyl-dodecanoyl-ACPmalonyl-[acyl-carrier-protein] C-acyltransferase (decarboxylating), EC 2.3.1.41
   11-methyl-dodecanoyl-ACP + H+ + Malonyl-[acyl-carrier protein] => 13-methyl-3-oxo-tetra-decanoyl-ACP + acyl carrier protein + CO2  (cytosol)
   Genes: HMPREF9586_RS03555 and HMPREF9586_RS03545

20. 13-methyl-3-oxo-tetra-decanoyl-ACPNADP+ oxidoreductase, EC 1.1.1.100
   13-methyl-3-oxo-tetra-decanoyl-ACP + H+ + NADPH <=> 13-methyl-3-hydroxy-tetra-decanoyl-ACP + NADP+  (cytosol)
   Genes: HMPREF9586_RS00270 or HMPREF9586_RS07425 or HMPREF9586_RS09510

21. 13-methyl-3-hydroxy-tetra-decanoyl-ACP hydro-lyase, EC 4.2.1.59
   13-methyl-3-hydroxy-tetra-decanoyl-ACP => 13-methyl-trans-tetra-dec-2-enoyl-ACP + H2O  (cytosol)

22. 13-methyl-trans-tetra-dec-2-enoyl-ACPNAD+ oxidoreductase (A-specific), EC 1.3.1.9
   13-methyl-trans-tetra-dec-2-enoyl-ACP + H+ + NADH => 13-methyl-tetra-decanoyl-ACP + NAD+  (cytosol)
   Genes: HMPREF9586_RS09515

23. 13-methyl-tetra-decanoyl-ACPmalonyl-[acyl-carrier-protein] C-acyltransferase (decarboxylating), EC 2.3.1.41
   13-methyl-tetra-decanoyl-ACP + H+ + Malonyl-[acyl-carrier protein] => 15-methyl-3-oxo-hexa-decanoyl-ACP + acyl carrier protein + CO2  (cytosol)
   Genes: HMPREF9586_RS03555 and HMPREF9586_RS03545

24. 15-methyl-3-oxo-hexa-decanoyl-ACPNADP+ oxidoreductase, EC 1.1.1.100
   15-methyl-3-oxo-hexa-decanoyl-ACP + H+ + NADPH <=> 15-methyl-3-hydroxy-hexa-decanoyl-ACP + NADP+  (cytosol)
   Genes: HMPREF9586_RS09510 or HMPREF9586_RS07425 or HMPREF9586_RS00270

25. 15-methyl-3-hydroxy-hexa-decanoyl-ACP hydro-lyase, EC 4.2.1.59
   15-methyl-3-hydroxy-hexa-decanoyl-ACP => 15-methyl-trans-hexa-dec-2-enoyl-ACP + H2O  (cytosol)

26. 15-methyl-trans-hexa-dec-2-enoyl-ACPNAD+ oxidoreductase (A-specific), EC 1.3.1.9
   15-methyl-trans-hexa-dec-2-enoyl-ACP + H+ + NADH => 15-methyl-hexa-decanoyl-ACP + NAD+  (cytosol)
   Genes: HMPREF9586_RS09515

27. 4-methyl-3-oxo-hexanoyl-ACPmalonyl-[acyl-carrier-protein] C-acyltransferase (decarboxylating), EC 2.3.1.41
   2-methylbutanoyl-ACP,2-methylbutyryl-ACP + H+ + Malonyl-[acyl-carrier protein] => 4-methyl-3-oxo-hexanoyl-ACP + acyl carrier protein + CO2  (cytosol)
   Genes: HMPREF9586_RS03545 and HMPREF9586_RS03555

28. 4-methyl-3-oxo-hexanoyl-ACPNADP+ oxidoreductase, EC 1.1.1.100
   4-methyl-3-oxo-hexanoyl-ACP + H+ + NADPH <=> 4-methyl-3-hydroxy-hexanoyl-ACP + NADP+  (cytosol)
   Genes: HMPREF9586_RS00270 or HMPREF9586_RS09510 or HMPREF9586_RS07425

29. 4-methyl-3-hydroxy-hexanoyl-ACP hydro-lyase, EC 4.2.1.59
   4-methyl-3-hydroxy-hexanoyl-ACP => 4-methyl-trans-hex-2-enoyl-ACP + H2O  (cytosol)

30. 4-methyl-trans-hex-2-enoyl-ACPNAD+ oxidoreductase (A-specific), EC 1.3.1.9
   4-methyl-trans-hex-2-enoyl-ACP + H+ + NADH => 4-methyl-hexanoyl-ACP + NAD+  (cytosol)
   Genes: HMPREF9586_RS09515

31. 4-methyl-hexanoyl-ACPmalonyl-[acyl-carrier-protein] C-acyltransferase (decarboxylating), EC 2.3.1.41
   4-methyl-hexanoyl-ACP + H+ + Malonyl-[acyl-carrier protein] => 6-methyl-3-oxo-octanoyl-ACP + acyl carrier protein + CO2  (cytosol)
   Genes: HMPREF9586_RS03545 and HMPREF9586_RS03555

32. 6-methyl-3-oxo-octanoyl-ACPNADP+ oxidoreductase, EC 1.1.1.100
   6-methyl-3-oxo-octanoyl-ACP + H+ + NADPH <=> 6-methyl-3-hydroxy-octanoyl-ACP + NADP+  (cytosol)
   Genes: HMPREF9586_RS07425 or HMPREF9586_RS09510 or HMPREF9586_RS00270

33. 6-methyl-3-hydroxy-octanoyl-ACP hydro-lyase, EC 4.2.1.59
   6-methyl-3-hydroxy-octanoyl-ACP => 6-methyl-trans-oct-2-enoyl-ACP + H2O  (cytosol)

34. 6-methyl-trans-oct-2-enoyl-ACPNAD+ oxidoreductase (A-specific), EC 1.3.1.9
   6-methyl-trans-oct-2-enoyl-ACP + H+ + NADH => 6-methyl-octanoyl-ACP + NAD+  (cytosol)
   Genes: HMPREF9586_RS09515

35. 6-methyl-octanoyl-ACPmalonyl-[acyl-carrier-protein] C-acyltransferase (decarboxylating), EC 2.3.1.41
   6-methyl-octanoyl-ACP + H+ + Malonyl-[acyl-carrier protein] => 8-methyl-3-oxo-decanoyl-ACP + acyl carrier protein + CO2  (cytosol)
   Genes: HMPREF9586_RS03545 and HMPREF9586_RS03555

36. 8-methyl-3-oxo-decanoyl-ACPNADP+ oxidoreductase, EC 1.1.1.100
   8-methyl-3-oxo-decanoyl-ACP + H+ + NADPH <=> 8-methyl-3-hydroxy-decanoyl-ACP + NADP+  (cytosol)
   Genes: HMPREF9586_RS09510 or HMPREF9586_RS07425 or HMPREF9586_RS00270

37. 8-methyl-3-hydroxy-decanoyl-ACP hydro-lyase, EC 4.2.1.59
   8-methyl-3-hydroxy-decanoyl-ACP => 8-methyl-trans-dec-2-enoyl-ACP + H2O  (cytosol)

38. 8-methyl-trans-dec-2-enoyl-ACPNAD+ oxidoreductase (A-specific), EC 1.3.1.9
   8-methyl-trans-dec-2-enoyl-ACP + H+ + NADH => 8-methyl-decanoyl-ACP + NAD+  (cytosol)
   Genes: HMPREF9586_RS09515

39. 8-methyl-decanoyl-ACPmalonyl-[acyl-carrier-protein] C-acyltransferase (decarboxylating), EC 2.3.1.41
   8-methyl-decanoyl-ACP + H+ + Malonyl-[acyl-carrier protein] => 10-methyl-3-oxo-dodecanoyl-ACP + acyl carrier protein + CO2  (cytosol)
   Genes: HMPREF9586_RS03555 and HMPREF9586_RS03545

40. 10-methyl-3-oxo-dodecanoyl-ACPNADP+ oxidoreductase, EC 1.1.1.100
   10-methyl-3-oxo-dodecanoyl-ACP + H+ + NADPH <=> 10-methyl-3-hydroxy-dodecanoyl-ACP + NADP+  (cytosol)
   Genes: HMPREF9586_RS07425 or HMPREF9586_RS09510 or HMPREF9586_RS00270

41. 10-methyl-3-hydroxy-dodecanoyl-ACP hydro-lyase, EC 4.2.1.59
   10-methyl-3-hydroxy-dodecanoyl-ACP => 10-methyl-trans-dodec-2-enoyl-ACP + H2O  (cytosol)

42. 10-methyl-trans-dodec-2-enoyl-ACPNAD+ oxidoreductase (A-specific), EC 1.3.1.9
   10-methyl-trans-dodec-2-enoyl-ACP + H+ + NADH => 10-methyl-dodecanoyl-ACP + NAD+  (cytosol)
   Genes: HMPREF9586_RS09515

43. 10-methyl-dodecanoyl-ACPmalonyl-[acyl-carrier-protein] C-acyltransferase (decarboxylating), EC 2.3.1.41
   10-methyl-dodecanoyl-ACP + H+ + Malonyl-[acyl-carrier protein] => 12-methyl-3-oxo-tetra-decanoyl-ACP + acyl carrier protein + CO2  (cytosol)
   Genes: HMPREF9586_RS03545 and HMPREF9586_RS03555

44. 12-methyl-3-oxo-tetra-decanoyl-ACPNADP+ oxidoreductase, EC 1.1.1.100
   12-methyl-3-oxo-tetra-decanoyl-ACP + H+ + NADPH <=> 12-methyl-3-hydroxy-tetra-decanoyl-ACP + NADP+  (cytosol)
   Genes: HMPREF9586_RS00270 or HMPREF9586_RS07425 or HMPREF9586_RS09510

45. 12-methyl-3-hydroxy-tetra-decanoyl-ACP hydro-lyase, EC 4.2.1.59
   12-methyl-3-hydroxy-tetra-decanoyl-ACP => 12-methyl-trans-tetra-dec-2-enoyl-ACP + H2O  (cytosol)

46. 12-methyl-trans-tetra-dec-2-enoyl-ACPNAD+ oxidoreductase (A-specific), EC 1.3.1.9
   12-methyl-trans-tetra-dec-2-enoyl-ACP + H+ + NADH => 12-methyl-tetra-decanoyl-ACP + NAD+  (cytosol)
   Genes: HMPREF9586_RS09515

47. 12-methyl-tetra-decanoyl-ACPmalonyl-[acyl-carrier-protein] C-acyltransferase (decarboxylating), EC 2.3.1.41
   12-methyl-tetra-decanoyl-ACP + H+ + Malonyl-[acyl-carrier protein] => 14-methyl-3-oxo-hexa-decanoyl-ACP + acyl carrier protein + CO2  (cytosol)
   Genes: HMPREF9586_RS03545 and HMPREF9586_RS03555

48. 14-methyl-3-oxo-hexa-decanoyl-ACPNADP+ oxidoreductase, EC 1.1.1.100
   14-methyl-3-oxo-hexa-decanoyl-ACP + H+ + NADPH <=> 14-methyl-3-hydroxy-hexa-decanoyl-ACP + NADP+  (cytosol)
   Genes: HMPREF9586_RS09510 or HMPREF9586_RS07425 or HMPREF9586_RS00270

49. 14-methyl-3-hydroxy-hexa-decanoyl-ACP hydro-lyase, EC 4.2.1.59
   14-methyl-3-hydroxy-hexa-decanoyl-ACP => 14-methyl-trans-hexa-dec-2-enoyl-ACP + H2O  (cytosol)

50. 14-methyl-trans-hexa-dec-2-enoyl-ACPNAD+ oxidoreductase (A-specific), EC 1.3.1.9
   14-methyl-trans-hexa-dec-2-enoyl-ACP + H+ + NADH => 14-methyl-hexa-decanoyl-ACP + NAD+  (cytosol)
   Genes: HMPREF9586_RS09515

51. 10-methyl-trans-undec-2-enoyl-ACPNAD+ oxidoreductase (A-specific), EC 1.3.1.9
   10-methyl-trans-undec-2-enoyl-ACP + H+ + NADH => 10-methyl-undecanoyl-ACP + NAD+  (cytosol)
   Genes: HMPREF9586_RS09515

52. 10-methyl-undecanoyl-ACPmalonyl-[acyl-carrier-protein] C-acyltransferase (decarboxylating), EC 2.3.1.41
   10-methyl-undecanoyl-ACP + H+ + Malonyl-[acyl-carrier protein] => 12-methyl-3-oxo-tridecanoyl-ACP + acyl carrier protein + CO2  (cytosol)
   Genes: HMPREF9586_RS03555 and HMPREF9586_RS03545

53. 12-methyl-3-oxo-tridecanoyl-ACPNADP+ oxidoreductase, EC 1.1.1.100
   12-methyl-3-oxo-tridecanoyl-ACP + H+ + NADPH <=> 12-methyl-3-hydroxy-tridecanoyl-ACP + NADP+  (cytosol)
   Genes: HMPREF9586_RS09510 or HMPREF9586_RS07425 or HMPREF9586_RS00270

54. 12-methyl-trans-tridec-2-enoyl-ACPNAD+ oxidoreductase (A-specific), EC 1.3.1.9
   12-methyl-trans-tridec-2-enoyl-ACP + H+ + NADH => 12-methyl-tridecanoyl-ACP + NAD+  (cytosol)
   Genes: HMPREF9586_RS09515

55. 12-methyl-tridecanoyl-ACPmalonyl-[acyl-carrier-protein] C-acyltransferase (decarboxylating), EC 2.3.1.41
   12-methyl-tridecanoyl-ACP + H+ + Malonyl-[acyl-carrier protein] => 14-methyl-3-oxo-pentadecanoyl-ACP + acyl carrier protein + CO2  (cytosol)
   Genes: HMPREF9586_RS03555 and HMPREF9586_RS03545

56. 14-methyl-3-oxo-pentadecanoyl-ACPNADP+ oxidoreductase, EC 1.1.1.100
   14-methyl-3-oxo-pentadecanoyl-ACP + H+ + NADPH <=> 14-methyl-3-hydroxy-pentadecanoyl-ACP + NADP+  (cytosol)
   Genes: HMPREF9586_RS00270 or HMPREF9586_RS07425 or HMPREF9586_RS09510

57. 14-methyl-trans-pentadec-2-enoyl-ACPNAD+ oxidoreductase (A-specific), EC 1.3.1.9
   14-methyl-trans-pentadec-2-enoyl-ACP + H+ + NADH => 14-methyl-pentadecanoyl-ACP + NAD+  (cytosol)
   Genes: HMPREF9586_RS09515

58. 4-methyl-trans-pent-2-enoyl-ACPNAD+ oxidoreductase (A-specific), EC 1.3.1.9
   4-methyl-trans-pent-2-enoyl-ACP + H+ + NADH => 4-methyl-pentanoyl-ACP + NAD+  (cytosol)
   Genes: HMPREF9586_RS09515

59. 4-methyl-pentanoyl-ACPmalonyl-[acyl-carrier-protein] C-acyltransferase (decarboxylating), EC 2.3.1.41
   4-methyl-pentanoyl-ACP + H+ + Malonyl-[acyl-carrier protein] => 6-methyl-3-oxo-heptanoyl-ACP + acyl carrier protein + CO2  (cytosol)
   Genes: HMPREF9586_RS03545 and HMPREF9586_RS03555

60. 6-methyl-3-oxo-heptanoyl-ACPNADP+ oxidoreductase, EC 1.1.1.100
   6-methyl-3-oxo-heptanoyl-ACP + H+ + NADPH <=> 6-methyl-3-hydroxy-heptanoyl-ACP + NADP+  (cytosol)
   Genes: HMPREF9586_RS07425 or HMPREF9586_RS09510 or HMPREF9586_RS00270

61. 6-methyl-trans-hept-2-enoyl-ACPNAD+ oxidoreductase (A-specific), EC 1.3.1.9
   6-methyl-trans-hept-2-enoyl-ACP + H+ + NADH => 6-methyl-heptanoyl-ACP + NAD+  (cytosol)
   Genes: HMPREF9586_RS09515

62. 6-methyl-heptanoyl-ACPmalonyl-[acyl-carrier-protein] C-acyltransferase (decarboxylating), EC 2.3.1.41
   6-methyl-heptanoyl-ACP + H+ + Malonyl-[acyl-carrier protein] => 8-methyl-3-oxo-nonanoyl-ACP + acyl carrier protein + CO2  (cytosol)
   Genes: HMPREF9586_RS03545 and HMPREF9586_RS03555

63. 8-methyl-3-oxo-nonanoyl-ACPNADP+ oxidoreductase, EC 1.1.1.100
   8-methyl-3-oxo-nonanoyl-ACP + H+ + NADPH <=> 8-methyl-3-hydroxy-nonanoyl-ACP + NADP+  (cytosol)
   Genes: HMPREF9586_RS00270 or HMPREF9586_RS07425 or HMPREF9586_RS09510

64. 8-methyl-trans-non-2-enoyl-ACPNAD+ oxidoreductase (A-specific), EC 1.3.1.9
   8-methyl-trans-non-2-enoyl-ACP + H+ + NADH => 8-methyl-nonanoyl-ACP + NAD+  (cytosol)
   Genes: HMPREF9586_RS09515

65. 8-methyl-nonanoyl-ACPmalonyl-[acyl-carrier-protein] C-acyltransferase (decarboxylating), EC 2.3.1.41
   8-methyl-nonanoyl-ACP + H+ + Malonyl-[acyl-carrier protein] => 10-methyl-3-oxo-undecanoyl-ACP + acyl carrier protein + CO2  (cytosol)
   Genes: HMPREF9586_RS03555 and HMPREF9586_RS03545

66. 10-methyl-3-oxo-undecanoyl-ACPNADP+ oxidoreductase, EC 1.1.1.100
   10-methyl-3-oxo-undecanoyl-ACP + H+ + NADPH <=> 10-methyl-3-hydroxy-undecanoyl-ACP + NADP+  (cytosol)
   Genes: HMPREF9586_RS07425 or HMPREF9586_RS09510 or HMPREF9586_RS00270

67. 3-hydroxyacyl-CoA dehydratase (3-hydroxybutanoyl-CoA), EC 4.2.1.17
   (S)-3-hydroxybutanoyl-CoA(4-) <=> crotonoyl-CoA(4-) + H2O  (cytosol)
   Genes: WP_002515985.1

68. 3-hydroxyacyl-CoA dehydratase (3-hydroxyisobutyryl-CoA), EC 4.2.1.17
   2-Methylprop-2-enoyl-CoA + H2O => (S)-3-Hydroxyisobutyryl-CoA  (cytosol)
   Genes: WP_002515985.1

69. 3-hydroxyacyl-CoA dehydratase (3-hydroxyoctanoyl-CoA), EC 4.2.1.17
   (S)-3-Hydroxyoctanoyl-CoA <=> H2O + trans-Oct-2-enoyl-CoA  (cytosol)
   Genes: WP_002515985.1

70. 3-hydroxyacyl-CoA dehydratase (3-hydroxydecanoyl-CoA), EC 4.2.1.17
   (S)-3-Hydroxydecanoyl-CoA <=> trans-Dec-2-enoyl-CoA + H2O  (cytosol)
   Genes: WP_002515985.1

71. 3-hydroxyacyl-CoA dehydratase (3-hydroxydodecanoyl-CoA), EC 4.2.1.17
   (S)-3-Hydroxydodecanoyl-CoA <=> trans-Dodec-2-enoyl-CoA + H2O  (cytosol)
   Genes: WP_002515985.1

72. 3-hydroxyacyl-CoA dehydratase (3-hydroxytetradecanoyl-CoA), EC 4.2.1.17
   (S)-3-Hydroxytetradecanoyl-CoA <=> H2O + trans-Tetradec-2-enoyl-CoA  (cytosol)
   Genes: WP_002515985.1

73. 3-hydroxyacyl-CoA dehydratase (3-hydroxyhexadecanoyl-CoA), EC 4.2.1.17
   (S)-3-Hydroxyhexadecanoyl-CoA <=> H2O + trans-Hexadec-2-enoyl-CoA  (cytosol)
   Genes: WP_002515985.1

74. 2-Methylprop-2-enoyl-CoA (2-Methylbut-2-enoyl-CoA), EC 4.2.1.17
   2-methylcrotonoyl-CoA(4-) + H2O <=> (2S,3S)-3-hydroxy-2-methylbutanoyl-CoA(4-)  (cytosol)
   Genes: WP_002515985.1

75. Fatty-Acid- Coenzyme A Ligase (Tetradecanoate), EC 6.2.1.3
   ATP + CoA + tetradecanoate (n-C14:0) => AMP + Diphosphate + Tetradecanoyl-CoA (n-C14:0CoA)  (cytosol)
   Genes: HMPREF9586_RS00685 or HMPREF9586_RS09185 or HMPREF9586_RS08650

76. C160 Fatty Acid Activation, EC 6.2.1.3
   ATP + CoA + Hexadecanoate (n-C16:0) => AMP + Palmitoyl-CoA (n-C16:0CoA) + Diphosphate  (cytosol)
   Genes: HMPREF9586_RS08650 or HMPREF9586_RS09185 or HMPREF9586_RS00685

77. Fatty-Acid- Coenzyme A Ligase (Hexadecenoate)
   ATP + CoA + Hexadecenoate (n-C16:1) <=> AMP + Hexadecenoyl-CoA (n-C16:1CoA) + Diphosphate  (cytosol)
   Genes: HMPREF9586_RS09185 or HMPREF9586_RS00685 or HMPREF9586_RS08650

78. C180 Fatty Acid Activation, EC 6.2.1.3
   ATP + CoA + octadecanoate (n-C18:0) => AMP + Diphosphate + Stearoyl-CoA (n-C18:0CoA)  (cytosol)
   Genes: HMPREF9586_RS09185 or HMPREF9586_RS00685 or HMPREF9586_RS08650

79. C181 Fatty Acid Activation, EC 6.2.1.3
   ATP + CoA + octadecenoate (n-C18:1) => AMP + Octadecenoyl-CoA (n-C18:1CoA) + Diphosphate  (cytosol)
   Genes: HMPREF9586_RS08650 or HMPREF9586_RS00685 or HMPREF9586_RS09185

80. fatty-acid--CoA ligase (ANTEISO15), EC 6.2.1.3
   ATP + CoA + Fatty acid (Anteiso-C15:0) <=> fa4coa,Anteiso-C15:0 CoA Anteisopentadecanoyl-CoA + AMP + Diphosphate  (cytosol)
   Genes: HMPREF9586_RS09185 or HMPREF9586_RS00685 or HMPREF9586_RS08650

81. fatty-acid--CoA ligase (ANTEISO17), EC 6.2.1.3
   ATP + CoA + Fatty acid (Anteiso-C17:0) <=> fa12coa,Anteiso-C17:0 CoA Anteisoheptadecanoyl-CoA + AMP + Diphosphate  (cytosol)
   Genes: HMPREF9586_RS09185 or HMPREF9586_RS00685 or HMPREF9586_RS08650

82. fatty-acid--CoA ligase (ISO14), EC 6.2.1.3
   ATP + CoA + Fatty acid (Iso-C14:0) <=> AMP + fa1coa,Iso-C14:0 CoA Isotetradecanoyl-CoA + Diphosphate  (cytosol)
   Genes: HMPREF9586_RS09185 or HMPREF9586_RS00685 or HMPREF9586_RS08650

83. fatty-acid--CoA ligase (ISO15), EC 6.2.1.3
   ATP + CoA + Fatty acid (Iso-C15:0) <=> AMP + fa3coa,Iso-C15:0 CoA Isopentadecanoyl-CoA + Diphosphate  (cytosol)
   Genes: HMPREF9586_RS08650 or HMPREF9586_RS09185 or HMPREF9586_RS00685

84. fatty-acid--CoA ligase (ISO16), EC 6.2.1.3
   ATP + CoA + Fatty acid (iso-C16:0) <=> AMP + fa6coa,Iso-C16:0 CoA Isohexadecanoyl-CoA + Diphosphate  (cytosol)
   Genes: HMPREF9586_RS08650 or HMPREF9586_RS00685 or HMPREF9586_RS09185

85. fatty-acid--CoA ligase (ISO17), EC 6.2.1.3
   ATP + CoA + Fatty acid (Iso-C17:0) <=> AMP + fa11coa, Iso-C17:0 CoA Isoheptadecanoyl-CoA + Diphosphate  (cytosol)
   Genes: HMPREF9586_RS08650 or HMPREF9586_RS09185 or HMPREF9586_RS00685

86. beta-ketoacyl-ACP synthase, EC 2.3.1.41
   Acetyl-ACP + H+ + Malonyl-[acyl-carrier protein] => acyl carrier protein + Acetoacetyl-ACP + CO2  (cytosol)
   Genes: HMPREF9586_RS03545 and HMPREF9586_RS03555

87. 3-oxoacyl-[acyl-carrier-protein] reductase (n-C4:0), EC 1.1.1.100
   Acetoacetyl-ACP + H+ + NADPH <=> (3R)-3-Hydroxyacyl-[acyl-carrier protein] + NADP+  (cytosol)
   Genes: HMPREF9586_RS07425 or HMPREF9586_RS09510 or HMPREF9586_RS00270

88. 3-hydroxyacyl-[acyl-carrier-protein] dehydratase (n-C4:0), EC 4.2.1.59
   (3R)-3-Hydroxyacyl-[acyl-carrier protein] => But-2-enoyl-[acyl-carrier protein] + H2O  (cytosol)

89. enoyl-[acyl-carrier-protein] reductase (NADH) (n-C4:0), EC 1.3.1.9
   But-2-enoyl-[acyl-carrier protein] + H+ + NADH => Butyryl-ACP (n-C4:0ACP) + NAD+  (cytosol)
   Genes: HMPREF9586_RS09515

90. 3-oxoacyl-[acyl-carrier-protein] synthase (n-C6:0), EC 2.3.1.41
   Butyryl-ACP (n-C4:0ACP) + H+ + Malonyl-[acyl-carrier protein] => 3-Oxohexanoyl-[acyl-carrier protein] + acyl carrier protein + CO2  (cytosol)
   Genes: HMPREF9586_RS03545 and HMPREF9586_RS03555

91. 3-oxoacyl-[acyl-carrier-protein] reductase (n-C6:0), EC 1.1.1.100
   3-Oxohexanoyl-[acyl-carrier protein] + H+ + NADPH <=> (R)-3-Hydroxyhexanoyl-[acyl-carrier protein] + NADP+  (cytosol)
   Genes: HMPREF9586_RS00270 or HMPREF9586_RS09510 or HMPREF9586_RS07425

92. 3-hydroxyacyl-[acyl-carrier-protein] dehydratase (n-C6:0), EC 4.2.1.59
   (R)-3-Hydroxyhexanoyl-[acyl-carrier protein] => H2O + trans-Hex-2-enoyl-[acyl-carrier protein]  (cytosol)

93. enoyl-[acyl-carrier-protein] reductase (NADH) (n-C6:0), EC 1.3.1.9
   H+ + NADH + trans-Hex-2-enoyl-[acyl-carrier protein] => Hexanoyl-ACP (n-C6:0ACP) + NAD+  (cytosol)
   Genes: HMPREF9586_RS09515

94. 3-oxoacyl-[acyl-carrier-protein] synthase (n-C8:0), EC 2.3.1.41
   H+ + Hexanoyl-ACP (n-C6:0ACP) + Malonyl-[acyl-carrier protein] => 3-Oxooctanoyl-[acyl-carrier protein] + acyl carrier protein + CO2  (cytosol)
   Genes: HMPREF9586_RS03545 and HMPREF9586_RS03555

95. 3-oxoacyl-[acyl-carrier-protein] reductase (n-C8:0), EC 1.1.1.100
   3-Oxooctanoyl-[acyl-carrier protein] + H+ + NADPH <=> (R)-3-Hydroxyoctanoyl-[acyl-carrier protein] + NADP+  (cytosol)
   Genes: HMPREF9586_RS09510 or HMPREF9586_RS07425 or HMPREF9586_RS00270

96. 3-hydroxyacyl-[acyl-carrier-protein] dehydratase (n-C8:0), EC 4.2.1.59
   (R)-3-Hydroxyoctanoyl-[acyl-carrier protein] => H2O + trans-Oct-2-enoyl-[acyl-carrier protein]  (cytosol)

97. enoyl-[acyl-carrier-protein] reductase (NADH) (n-C8:0), EC 1.3.1.9
   H+ + NADH + trans-Oct-2-enoyl-[acyl-carrier protein] => NAD+ + Octanoyl-ACP (n-C8:0ACP)  (cytosol)
   Genes: HMPREF9586_RS09515

98. 3-oxoacyl-[acyl-carrier-protein] synthase (n-C10:0), EC 2.3.1.41
   H+ + Malonyl-[acyl-carrier protein] + Octanoyl-ACP (n-C8:0ACP) => 3-Oxodecanoyl-[acyl-carrier protein] + acyl carrier protein + CO2  (cytosol)
   Genes: HMPREF9586_RS03555 and HMPREF9586_RS03545

99. 3-oxoacyl-[acyl-carrier-protein] reductase (n-C10:0), EC 1.1.1.100
   3-Oxodecanoyl-[acyl-carrier protein] + H+ + NADPH <=> (R)-3-Hydroxydecanoyl-[acyl-carrier protein] + NADP+  (cytosol)
   Genes: HMPREF9586_RS09510 or HMPREF9586_RS07425 or HMPREF9586_RS00270

100. 3-hydroxyacyl-[acyl-carrier-protein] dehydratase (n-C10:0), EC 4.2.1.59
   (R)-3-Hydroxydecanoyl-[acyl-carrier protein] => H2O + trans-Dec-2-enoyl-[acyl-carrier protein]  (cytosol)

101. enoyl-[acyl-carrier-protein] reductase (NADH) (n-C10:0), EC 1.3.1.9
   H+ + NADH + trans-Dec-2-enoyl-[acyl-carrier protein] => Decanoyl-ACP (n-C10:0ACP) + NAD+  (cytosol)
   Genes: HMPREF9586_RS09515

102. 3-oxoacyl-[acyl-carrier-protein] synthase (n-C12:0), EC 2.3.1.41
   Decanoyl-ACP (n-C10:0ACP) + H+ + Malonyl-[acyl-carrier protein] => 3-Oxododecanoyl-[acyl-carrier protein] + acyl carrier protein + CO2  (cytosol)
   Genes: HMPREF9586_RS03555 and HMPREF9586_RS03545

103. 3-oxoacyl-[acyl-carrier-protein] reductase (n-C12:0), EC 1.1.1.100
   3-Oxododecanoyl-[acyl-carrier protein] + H+ + NADPH <=> (R)-3-Hydroxydodecanoyl-[acyl-carrier protein] + NADP+  (cytosol)
   Genes: HMPREF9586_RS07425 or HMPREF9586_RS09510 or HMPREF9586_RS00270

104. 3-hydroxyacyl-[acyl-carrier-protein] dehydratase (n-C12:0), EC 4.2.1.59
   (R)-3-Hydroxydodecanoyl-[acyl-carrier protein] => H2O + trans-Dodec-2-enoyl-[acyl-carrier protein]  (cytosol)

105. enoyl-[acyl-carrier-protein] reductase (NADH) (n-C12:0), EC 1.3.1.9
   H+ + NADH + trans-Dodec-2-enoyl-[acyl-carrier protein] => Dodecanoyl-ACP (n-C12:0ACP) + NAD+  (cytosol)
   Genes: HMPREF9586_RS09515

106. 3-oxoacyl-[acyl-carrier-protein] synthase (n-C14:0), EC 2.3.1.41
   Dodecanoyl-ACP (n-C12:0ACP) + H+ + Malonyl-[acyl-carrier protein] => 3-Oxotetradecanoyl-[acyl-carrier protein] + acyl carrier protein + CO2  (cytosol)
   Genes: HMPREF9586_RS03545 and HMPREF9586_RS03555

107. 3-oxoacyl-[acyl-carrier-protein] reductase (n-C14:0), EC 1.1.1.100
   3-Oxotetradecanoyl-[acyl-carrier protein] + H+ + NADPH <=> (R)-3-Hydroxytetradecanoyl-[acyl-carrier protein] + NADP+  (cytosol)
   Genes: HMPREF9586_RS00270 or HMPREF9586_RS09510 or HMPREF9586_RS07425

108. 3-hydroxyacyl-[acyl-carrier-protein] dehydratase (n-C14:0), EC 4.2.1.59
   (R)-3-Hydroxytetradecanoyl-[acyl-carrier protein] => H2O + trans-Tetradec-2-enoyl-[acyl-carrier protein]  (cytosol)

109. enoyl-[acyl-carrier-protein] reductase (NADH) (n-C14:0), EC 1.3.1.9
   H+ + NADH + trans-Tetradec-2-enoyl-[acyl-carrier protein] => Myristoyl-ACP (n-C14:0ACP) + NAD+  (cytosol)
   Genes: HMPREF9586_RS09515

110. 3-oxoacyl-[acyl-carrier-protein] synthase (n-C16:0), EC 2.3.1.41
   H+ + Malonyl-[acyl-carrier protein] + Myristoyl-ACP (n-C14:0ACP) => 3-Oxohexadecanoyl-[acyl-carrier protein] + acyl carrier protein + CO2  (cytosol)
   Genes: HMPREF9586_RS03545 and HMPREF9586_RS03555

111. 3-oxoacyl-[acyl-carrier-protein] reductase (n-C16:0), EC 1.1.1.100
   3-Oxohexadecanoyl-[acyl-carrier protein] + H+ + NADPH <=> R-3-hydroxypalmitoyl-[acyl-carrier protein] + NADP+  (cytosol)
   Genes: HMPREF9586_RS00270 or HMPREF9586_RS07425 or HMPREF9586_RS09510

112. 3-hydroxyacyl-[acyl-carrier-protein] dehydratase (n-C16:0), EC 4.2.1.59
   R-3-hydroxypalmitoyl-[acyl-carrier protein] => H2O + trans-Hexadec-2-enoyl-[acyl-carrier protein]  (cytosol)

113. enoyl-[acyl-carrier-protein] reductase (NADH) (n-C16:0), EC 1.3.1.9
   H+ + NADH + trans-Hexadec-2-enoyl-[acyl-carrier protein] => NAD+ + Palmitoyl-ACP (n-C16:0ACP)  (cytosol)
   Genes: HMPREF9586_RS09515

114. 3-oxoacyl-[acyl-carrier-protein] synthase (n-C18:0), EC 2.3.1.41
   H+ + Malonyl-[acyl-carrier protein] + Palmitoyl-ACP (n-C16:0ACP) => 3-Oxooctadecanoyl-[acyl-carrier protein] + acyl carrier protein + CO2  (cytosol)
   Genes: HMPREF9586_RS03555 and HMPREF9586_RS03545

115. 3-oxoacyl-[acyl-carrier-protein] reductase (n-C18:0), EC 1.1.1.100
   3-Oxooctadecanoyl-[acyl-carrier protein] + H+ + NADPH <=> (R)-3-Hydroxyoctadecanoyl-[acyl-carrier protein] + NADP+  (cytosol)
   Genes: HMPREF9586_RS09510 or HMPREF9586_RS07425 or HMPREF9586_RS00270

116. 3-hydroxyacyl-[acyl-carrier-protein] dehydratase (n-C18:0), EC 4.2.1.59
   (R)-3-Hydroxyoctadecanoyl-[acyl-carrier protein] => H2O + trans-octadec-2-enoyl-[acyl-carrier protein]  (cytosol)

117. enoyl-[acyl-carrier-protein] reductase (NADH) (n-C18:0), EC 1.3.1.9
   H+ + NADH + trans-octadec-2-enoyl-[acyl-carrier protein] => NAD+ + Octadecanoyl-ACP (n-C18:0ACP)  (cytosol)
   Genes: HMPREF9586_RS09515

Genes: HMPREF9586_RS09510, HMPREF9586_RS07425, HMPREF9586_RS00270, HMPREF9586_RS03555, HMPREF9586_RS03545, HMPREF9586_RS09515, WP_002515985.1, HMPREF9586_RS00685, HMPREF9586_RS09185, HMPREF9586_RS08650

Subsystem: Fatty acid synthesis